One subsystem of ThominisUnknown (maureencarey/paradigm), a genome-scale metabolic model of an organism or community that the file does not name: 5 reactions and 4 genes.
The model file names no subsystems; reactions are grouped by the subsystem or pathway that their identifiers have in BiGG, VMH, KEGG or MetaCyc, so a group may be only a fragment of its pathway.

1. Alpha,alpha-trehalase (glc-B), EC 3.2.1.28
   H2O + Trehalose → 2 D-Glucose  (cytosol)
   Genes: THOM_1246-t26_1-p1
   Rhea 20868, 20870; KEGG R00010, R06103; MetaNetX MNXR95163

2. Alpha,alpha-trehalase, EC 3.2.1.28
   H2O + Trehalose → 2 D-Glucose  (extracellular space)
   Genes: THOM_3221-t26_1-p1
   Rhea 20868, 20870; KEGG R00010, R06103; MetaNetX MNXR95163

3. ATP:D-fructose 6-phosphotransferase, EC 2.7.1.4, 2.7.1.1
   ATP + Beta-D-fructose → ADP + Beta-D-Fructose 6-phosphate + H+  (cytosol)
   Genes: THOM_0898-t26_1-p1
   KEGG R03920; MetaNetX MNXR95167

4. UDPglucose:D-glucose-6-phosphate 1-alpha-D-glucosyltransferase, EC 2.4.1.15
   Alpha-D-glucose 6 phosphate + UDPglucose → H+ + Alpha,alpha'-Trehalose 6-phosphate + UDP  (cytosol)
   Genes: THOM_3285-t26_1-p1
   KEGG R06226, R02737; MetaNetX MNXR105077

5. Alpha,alpha-trehalase (glc-A), EC 3.2.1.28, 3.2.1.20
   H2O + Trehalose → 2 Alpha-D-glucose  (cytosol)
   Genes: THOM_1246-t26_1-p1
   MetaNetX MNXR95162

Subsystem: Starch and sucrose metabolism